One subsystem of EMBL GEMs Haemophilus influenzae Rd KW20, a genome-scale metabolic model of Haemophilus influenzae Rd KW20: 44 reactions and 23 genes.
The model file names no subsystems; reactions are grouped by the subsystem or pathway that their identifiers have in BiGG, VMH, KEGG or MetaCyc, so a group may be only a fragment of its pathway.

- Acetoacetate [extracellular space] + H+ [extracellular space] ⇌ Acetoacetate [cytosol] + H+ [cytosol]. Acetoacetate transport via proton symport, encoded by NP_438931.1.
- Acetaldehyde [extracellular space] ⇌ Acetaldehyde [cytosol]. Acetaldehyde reversible transport, spontaneous (no gene).
- N-Acetylneuraminate [extracellular space] + H+ [extracellular space] → N-Acetylneuraminate [cytosol] + H+ [cytosol]. N-acetylneuraminate proton symport, encoded by NP_439261.1.
- L-Alanine [extracellular space] + H+ [extracellular space] ⇌ L-Alanine [cytosol] + H+ [cytosol]. L alanine reversible transport via proton symport, encoded by NP_438351.1.
- L-Alanine [extracellular space] + Sodium [extracellular space] → L-Alanine [cytosol] + Sodium [cytosol]. Alanine-Sodium symporter, encoded by NP_439044.1.
- L-Aspartate [extracellular space] + 3 H+ [extracellular space] → L-Aspartate [cytosol] + 3 H+ [cytosol]. L-asparate transport via proton symport (3 H), encoded by NP_438905.1.
- Butyrate (n-C4:0) [extracellular space] + H+ [extracellular space] ⇌ Butyrate (n-C4:0) [cytosol] + H+ [cytosol]. Butyrate transport via proton symport, reversible, encoded by NP_438931.1.
- Choline [extracellular space] + H+ [extracellular space] ⇌ Choline [cytosol] + H+ [cytosol]. Choline transport via proton symport, encoded by NP_439848.2.
- CO2 [extracellular space] ⇌ CO2 [cytosol]. CO2 transporter via diffusion, spontaneous (no gene).
- Deoxyadenosine [extracellular space] + H+ [extracellular space] → Deoxyadenosine [cytosol] + H+ [cytosol]. Deoxyadenosine transport in via proton symport, encoded by NP_438677.1.
- Deoxycytidine [extracellular space] + H+ [extracellular space] → Deoxycytidine [cytosol] + H+ [cytosol]. Deoxycytidine transport in via proton symport, encoded by NP_438677.1.
- H+ [extracellular space] + D-Lactate [extracellular space] ⇌ H+ [cytosol] + D-Lactate [cytosol]. D lactate transport via proton symport, encoded by NP_439374.1.
- Deoxyuridine [extracellular space] + H+ [extracellular space] → Deoxyuridine [cytosol] + H+ [cytosol]. Deoxyuridine transport in via proton symport, encoded by NP_438677.1.
- Formate [extracellular space] ⇌ Formate [cytosol]. Formate transport via diffusion, encoded by NP_438349.1.
- L-Fucose [extracellular space] + H+ [extracellular space] ⇌ L-Fucose [cytosol] + H+ [cytosol]. L-fucose transport via proton symport, encoded by NP_438768.1.
- Fumarate [extracellular space] + 3 H+ [extracellular space] → Fumarate [cytosol] + 3 H+ [cytosol]. Fumarate transport via proton symport (3 H), encoded by NP_438905.1.
- D-Glyceraldehyde [extracellular space] ⇌ D-Glyceraldehyde [cytosol]. Glyceraldehyde facilitated diffusion, encoded by NP_438850.1.
- Glycolate [extracellular space] + H+ [extracellular space] ⇌ Glycolate [cytosol] + H+ [cytosol]. Glycolate transport via proton symport, reversible, encoded by NP_439374.1.
- Glycerol [cytosol] ⇌ Glycerol [extracellular space]. Glycerol transport via channel, encoded by NP_438850.1.
- Reduced glutathione [extracellular space] → Reduced glutathione [cytosol]. Glutathione transport, no gene assigned.
- H2O [extracellular space] ⇌ H2O [cytosol]. H2O transport via diffusion, spontaneous (no gene).
- Hydrogen sulfide [extracellular space] ⇌ Hydrogen sulfide [cytosol]. H2St, spontaneous (no gene).
- H+ [extracellular space] + Indole [extracellular space] ⇌ H+ [cytosol] + Indole [cytosol]. Indole transport via proton symport, reversible, encoded by NP_438454.1.
- H+ [extracellular space] + Potassium [extracellular space] → H+ [cytosol] + Potassium [cytosol]. Potassium reversible transport  via proton symport, encoded by NP_438881.1.
- H+ [extracellular space] + L-Lactate [extracellular space] ⇌ H+ [cytosol] + L-Lactate [cytosol]. L lactate reversible transport via proton symport, encoded by NP_439374.1.
- 3 H+ [extracellular space] + L-Malate [extracellular space] → 3 H+ [cytosol] + L-Malate [cytosol]. Malate transport via proton symport (3 H), encoded by NP_438905.1.
- H+ [extracellular space] + Melibiose [extracellular space] → H+ [cytosol] + Melibiose [cytosol]. Melibiose transport in via symport, no gene assigned.
- Sodium [cytosol] + H+ [extracellular space] → H+ [cytosol] + Sodium [extracellular space]. Sodium proton antiporter  HNA is 11, encoded by NP_439264.1.
- 2 Sodium [cytosol] + 3 H+ [extracellular space] → 3 H+ [cytosol] + 2 Sodium [extracellular space]. Sodium proton antiporter (H:NA is 1.5), encoded by NP_438490.1 or NP_438588.2.
- Ammonium [extracellular space] ⇌ Ammonium [cytosol]. Ammonia reversible transport, spontaneous (no gene).
- NMN [extracellular space] → NMN [cytosol]. NMN permease, no gene assigned.
- O2 [extracellular space] ⇌ O2 [cytosol]. O2 transport  diffusion, spontaneous (no gene).
- H+ [extracellular space] + Phosphate [extracellular space] ⇌ H+ [cytosol] + Phosphate [cytosol]. Phosphate reversible transport via symport, encoded by NP_438766.1 or NP_439746.1.
- Sodium [extracellular space] + (R)-Pantothenate [extracellular space] ⇌ Sodium [cytosol] + (R)-Pantothenate [cytosol]. Pantothenate sodium symporter, encoded by NP_439137.1.
- Sodium [extracellular space] + L-Proline [extracellular space] → Sodium [cytosol] + L-Proline [cytosol]. Na+/Proline-L symporter, encoded by NP_439503.1.
- Ornithine [cytosol] + Putrescine [extracellular space] ⇌ Putrescine [cytosol] + Ornithine [extracellular space]. Putrescine/ornithine antiporter, encoded by NP_438748.1.
- H+ [extracellular space] + Putrescine [extracellular space] → H+ [cytosol] + Putrescine [cytosol]. Putrescine transport in via proton symport, reversible, encoded by NP_438748.1.
- Sodium [extracellular space] + L-Serine [extracellular space] → Sodium [cytosol] + L-Serine [cytosol]. L-serine via sodium symport, encoded by NP_439694.1.
- Spermidine [cytosol] + H+ [extracellular space] → H+ [cytosol] + Spermidine [extracellular space]. Spermidine transport out via proton antiport, no gene assigned.
- 3 H+ [extracellular space] + Succinate [extracellular space] → 3 H+ [cytosol] + Succinate [cytosol]. Succintate transport via proton symport (3 H), encoded by NP_438905.1.
- Sodium [extracellular space] + L-Threonine [extracellular space] → Sodium [cytosol] + L-Threonine [cytosol]. L-threonine  via sodium symport, encoded by NP_439694.1.
- Uracil [extracellular space] ⇌ Uracil [cytosol]. Uracil transport via facilated diffusion, encoded by NP_439383.1.
- Urea [extracellular space] ⇌ Urea [cytosol]. Urea transport via facilitate diffusion, encoded by NP_438850.1.
- H+ [extracellular space] + Uridine [extracellular space] → H+ [cytosol] + Uridine [cytosol]. Uridine transport in via proton symport, encoded by NP_438677.1.

Genes: NP_438931.1, NP_439261.1, NP_438351.1, NP_439044.1, NP_438905.1, NP_439848.2, NP_438677.1, NP_439374.1, NP_438349.1, NP_438768.1, NP_438850.1, NP_438454.1, NP_438881.1, NP_439264.1, NP_438490.1, NP_438588.2, NP_438766.1, NP_439746.1, NP_439137.1, NP_439503.1, NP_438748.1, NP_439694.1, NP_439383.1

Subsystem: Transport, extracellular